A KEGG organism pathway
Organism: Rhodoferax sp. AJA081-3 (Prokaryotes > Bacteria > Betaproteobacteria > Rhodoferax)
The steps and any description are KEGG's general ones. This genome's genes are matched to them by orthology.

[Reactions]
- Chloroacetic acid => Glycolate. Chloroacetic acid + H2O <=> Glycolate + Hydrochloric acid (R05287, EC 3.8.1.3). Catalysed by haloacetate dehalogenase: HZ993_11570.
- trans-3-Chloro-2-propene-1-ol => trans-3-Chloroallyl aldehyde. trans-3-Chloro-2-propene-1-ol + NAD+ <=> trans-3-Chloroallyl aldehyde + NADH + H+ (R05233, EC 1.1.1.1). Catalysed by alcohol dehydrogenase: HZ993_00315; S-(hydroxymethyl)glutathione dehydrogenase / alcohol dehydrogenase: HZ993_10080.
- cis-3-Chloro-2-propene-1-ol => cis-3-Chloroallyl aldehyde. cis-3-Chloro-2-propene-1-ol + NAD+ <=> cis-3-Chloroallyl aldehyde + NADH + H+ (R05234, EC 1.1.1.1). Catalysed by alcohol dehydrogenase: HZ993_00315; S-(hydroxymethyl)glutathione dehydrogenase / alcohol dehydrogenase: HZ993_10080.

This pathway is Chloroalkane and chloroalkene degradation - Rhodoferax sp. AJA081-3.
KEGG pathway rhoa00625
Class: Metabolism > Xenobiotics biodegradation and metabolism
